Tryptophan metabolism in Escherichia coli EC302 04
Subsystem of AGORA2 Escherichia coli EC302 04, a genome-scale metabolic model of Escherichia coli EC302 04, version 2.01. It holds 18 reactions and 30 genes.

1. 5-Hydroxy-L-Tryptophan Decarboxy-Lyase, EC 4.1.1.28
   5-hydroxy-L-tryptophan + H+ => CO2 + Serotonin  (cytosol)
   Genes: C381_RS10445 or WP_001005578.1

2. 5-Hydroxykynurenamine Decarboxy-Lyase, EC 4.1.1.28
   5-hydroxykynurenine + H+ => 5-Hydroxykynurenamine + CO2  (cytosol)
   Genes: WP_001005578.1 or C381_RS10445

3. Acetyl Coenzyme A C-Acetyltransferase, EC 2.3.1.9
   2 Acetyl-CoA <=> Acetoacetyl-CoA + CoA  (cytosol)
   Genes: (C381_RS00150 or WP_000531946.1 or C381_RS02570 or C381_RS16315 or C381_RS06550 or WP_000438698.1) or (C381_RS16315 or C381_RS14120 or C381_RS00150 or WP_000656041.1 or WP_000786525.1 or WP_001154415.1 or C381_RS02570 or C381_RS06550)

4. anthranilate synthase, EC 4.1.3.27
   chorismate + L-glutamine => anthranilate + L-glutamate + H+ + Pyruvate  (cytosol)
   Genes: 1230480.3.2253_1.peg or 1230480.3.2254_2_5.peg

5. anthranilate phosphoribosyltransferase, EC 2.4.2.18
   anthranilate + 5-Phospho-alpha-D-ribose 1-diphosphate => Diphosphate + N-(5-Phospho-D-ribosyl)anthranilate  (cytosol)
   Genes: 1230480.3.2254_2_5.peg

6. phosphoribosylanthranilate isomerase, EC 5.3.1.24
   N-(5-Phospho-D-ribosyl)anthranilate <=> 1-(2-Carboxyphenylamino)-1-deoxy-D-ribulose 5-phosphate  (cytosol)
   Genes: 1230480.3.2255_9_6.peg

7. indole-3-glycerol-phosphate synthase, EC 4.1.1.48
   1-(2-Carboxyphenylamino)-1-deoxy-D-ribulose 5-phosphate + H+ => C-(3-Indolyl)-glycerol 3-phosphate + CO2 + H2O  (cytosol)
   Genes: 1230480.3.2255_9_6.peg

8. tryptophan synthase (indoleglycerol phosphate), EC 4.2.1.20
   C-(3-Indolyl)-glycerol 3-phosphate + L-serine => Glyceraldehyde 3-phosphate + H2O + L-tryptophan  (cytosol)
   Genes: 1230480.3.2256_11.peg or 1230480.3.2257_10.peg

9. (1S,2R)-1-C-(indol-3-yl)glycerol 3-phosphate, EC 4.2.1.20
   C-(3-Indolyl)-glycerol 3-phosphate <=> Glyceraldehyde 3-phosphate + Indole  (cytosol)
   Genes: (C381_RS11485 and C381_RS11480) or C381_RS18980

10. tryptophan synthase (indole), EC 4.2.1.122, 4.2.1.20
   Indole + L-serine => H2O + L-tryptophan  (cytosol)
   Genes: (C381_RS11485 and C381_RS11480) or C381_RS18980

11. L-Tryptophan Decarboxy-Lyase, EC 4.1.1.28
   H+ + L-tryptophan => CO2 + Tryptamine  (cytosol)
   Genes: C381_RS10445 or WP_001005578.1

12. Tryptophan 2-monooxygenase, EC 1.13.12.3
   O2 + L-tryptophan => CO2 + H2O + Indole-3-acetamide  (cytosol)

13. Tryptophanase (L-tryptophan) irreversible
   H2O + L-tryptophan => Indole + Ammonium + Pyruvate  (cytosol)

14. anthranilate synthase 2, EC 4.1.3.27
   chorismate + Ammonium => anthranilate + H2O + H+ + Pyruvate  (cytosol)
   Genes: (C381_RS11470 and C381_RS11465) or (C381_RS18810 or WP_000052204.1)

15. 5-(2-Formylethyl)-4,6-dihydroxypicolinate: NADP+ Oxidoreductase
   5-(beta-Formylethyl)-4,6-dihydroxypicolinate + H2O + NADP+ <=> 5-(beta-Carboxyethyl)-4,6-dihydroxypicolinate + 2 H+ + NADPH  (cytosol)
   Genes: WP_000799962.1 or WP_001289165.1 or C381_RS17345

16. 5-(2-Formylethyl)-4,6-dihydroxypicolinate: NAD+ Oxidoreductase
   5-(beta-Formylethyl)-4,6-dihydroxypicolinate + H2O + NAD+ <=> 5-(beta-Carboxyethyl)-4,6-dihydroxypicolinate + 2 H+ + NADH  (cytosol)
   Genes: WP_000799962.1 or WP_001289165.1 or C381_RS17345

17. Catalase, EC 1.11.1.6
   2 3-hydroxyanthranilate + 4 O2 => Cinnavalininate + 2 Hydrogen peroxide + 4 H+ + 2 superoxide  (cytosol)
   Genes: C381_RS09270 or C381_RS10380

18. Picolinic Acid Decarboxylase, EC 4.1.1.45
   cis,cis-2-amino-3-(3-oxoprop-1-enyl)but-2-enedioate + H+ => 2-aminomuconate 6-semialdehyde(1-) + CO2  (cytosol)
   Genes: WP_001309803.1

Genes: C381_RS10445, WP_001005578.1, C381_RS00150, WP_000531946.1, C381_RS02570, C381_RS16315, C381_RS06550, WP_000438698.1, C381_RS14120, WP_000656041.1, WP_000786525.1, WP_001154415.1, 1230480.3.2254_2_5.peg, 1230480.3.2253_1.peg, C381_RS11470, C381_RS11465, C381_RS18810, WP_000052204.1, WP_000799962.1, WP_001289165.1, C381_RS17345, C381_RS09270, C381_RS10380, 1230480.3.2255_9_6.peg, WP_001309803.1, 1230480.3.2256_11.peg, 1230480.3.2257_10.peg, C381_RS11485, C381_RS11480, C381_RS18980